# Limonene and pinene degradation - Sulfitobacter sp. PM12
KEGG pathway sulp00903
Organism: Sulfitobacter sp. PM12 (Prokaryotes > Bacteria > Alphaproteobacteria > Sulfitobacter)
The steps and any description are KEGG's general ones. This genome's genes are matched to them by orthology.
Only part of this genome's gene assignments is listed here.
Class: Metabolism > Metabolism of terpenoids and polyketides

Reactions:
Perillyl aldehyde => Perillic acid. Perillyl aldehyde + H2O + NAD+ <=> Perillic acid + NADH + H+ (R06366, EC 1.2.1.3). Catalysed by aldehyde dehydrogenase (NAD+): AADW22_00605.
